Cholesterol metabolism in Streptococcus agalactiae BSU133
Subsystem of AGORA2 Streptococcus agalactiae BSU133, a genome-scale metabolic model of Streptococcus agalactiae BSU133, version 2.01. It holds 4 reactions and 3 genes.

1. Dimethylallyltranstransferase (DMATT), EC 2.5.1.1
   Dimethylallyl diphosphate + Isopentenyl diphosphate -> Geranyl diphosphate + Diphosphate  (cytosol)
   Genes: unknown genes and SAG0103_RS114090 and unknown gene

2. Geranyltranstransferase (GRTT), EC 2.5.1.10
   Geranyl diphosphate + Isopentenyl diphosphate -> Farnesyl diphosphate + Diphosphate  (cytosol)
   Genes: (unknown gene and SAG0103_RS114090 and unknown genes or SAG0103_RS114090

3. Farnesyltranstransferase (FRTT), EC 2.5.1.29
   Farnesyl diphosphate + Isopentenyl diphosphate -> 2-trans,6-trans,10-trans-geranylgeranyl diphosphate(3-) + Diphosphate  (cytosol)
   Genes: SAG0103_RS111890

4. Farnesyltranstransferase (Trans, Trans, Cis-Geranylgeranyl Diphosphate-Generating) (FT), EC 2.5.1.-
   Farnesyl diphosphate + Isopentenyl diphosphate -> Diphosphate + trans,trans,cis-Geranylgeranyl diphosphate  (cytosol)
   Genes: SAG0103_RS117765